Carbon fixation in photosynthetic organisms in Pseudomonas fluorescens F113
Subsystem of Path2Models BMID000000141042, a genome-scale metabolic model of Pseudomonas fluorescens F113. It holds 19 reactions and 36 genes.
The model assigns no subsystems; reactions are grouped by the KEGG pathway of their KEGG reaction, so a group may be only a fragment of its pathway. Arrows are two-way because the pipeline did not curate directions.

1. D-fructose-1,6-bisphosphate D-glyceraldehyde-3-phosphate-lyase (glycerone-phosphate-forming), EC 4.1.2.13
   D-fructofuranose 1,6-bisphosphate(4-) ⇌ D-glyceraldehyde 3-phosphate + glycerone phosphate  (intracellular)
   Genes: PSF113_5482 or MetaCyc_GJXA_5519_MONOMER
   KEGG R01068, R01070

2. D-glyceraldehyde-3-phosphate:NAD+ oxidoreductase (phosphorylating), EC 1.2.1.12, 1.2.1.13, 1.2.1.59
   H(+) + NADH(2-) + 3-phosphonato-D-glyceroyl phosphate(4-) ⇌ D-glyceraldehyde 3-phosphate + NAD(+) + phosphate  (intracellular)
   Genes: PSF113_1277 or PSF113_2059 or PSF113_3974 or MetaCyc_GJXA_1294_MONOMER or MetaCyc_GJXA_2078_MONOMER or MetaCyc_GJXA_2799_MONOMER
   KEGG R01061

3. D-glyceraldehyde-3-phosphate aldose-ketose-isomerase, EC 5.3.1.1
   glycerone phosphate ⇌ D-glyceraldehyde 3-phosphate  (intracellular)
   Genes: PSF113_0865 or MetaCyc_GJXA_880_MONOMER
   KEGG R01015

4. Sedoheptulose-7-phosphate:D-glyceraldehyde-3-phosphate glycolaldehyde transferase, EC 2.2.1.1
   sedoheptulose 7-phosphate(2-) + D-glyceraldehyde 3-phosphate ⇌ D-xylulose 5-phosphate(2-) + D-ribose 5-phosphate  (intracellular)
   Genes: PSF113_5487
   KEGG R01641

5. D-ribose-5-phosphate aldose-ketose-isomerase, EC 5.3.1.20, 5.3.1.6
   D-ribulose 5-phosphate(2-) ⇌ D-ribose 5-phosphate  (intracellular)
   Genes: PSF113_0251
   KEGG R01056

6. D-Ribulose-5-phosphate 3-epimerase, EC 5.1.3.1
   D-xylulose 5-phosphate(2-) ⇌ D-ribulose 5-phosphate(2-)  (intracellular)
   Genes: PSF113_5342
   KEGG R01529

7. D-Fructose 6-phosphate:D-glyceraldehyde-3-phosphate glycolaldehyde transferase, EC 2.2.1.1
   D-xylulose 5-phosphate(2-) + D-erythrose 4-phosphate(2-) ⇌ D-glyceraldehyde 3-phosphate + beta-D-fructofuranose 6-phosphate(2-)  (intracellular)
   Genes: PSF113_5487
   KEGG R01067, R01830

8. D-glyceraldehyde-3-phosphate:NADP+ oxidoreductase (phosphorylating), EC 1.2.1.13, 1.2.1.59
   H(+) + 3-phosphonato-D-glyceroyl phosphate(4-) + NADPH ⇌ NADP(+) + D-glyceraldehyde 3-phosphate + phosphate  (intracellular)
   Genes: PSF113_1277 or PSF113_2059 or PSF113_3974 or MetaCyc_GJXA_2799_MONOMER
   KEGG R01063

9. (S)-Malate:NADP+ oxidoreductase(oxaloacetate-decarboxylating), EC 1.1.1.38, 1.1.1.39, 1.1.1.40, 4.1.1.3
   CO(2) + pyruvate + NADPH ⇌ NADP(+) + (S)-malate  (intracellular)
   Genes: PSF113_0421 or MetaCyc_GJXA_2134_MONOMER or MetaCyc_GJXA_2216_MONOMER
   KEGG R00216

10. (S)-malate:NAD+ oxidoreductase (decarboxylating), EC 1.1.1.38, 1.1.1.39, 1.1.1.40, 4.1.1.3
   NAD(+) + (S)-malate ⇌ NADH(2-) + CO(2) + pyruvate  (intracellular)
   Genes: PSF113_0421 or MetaCyc_GJXA_2134_MONOMER or MetaCyc_GJXA_2216_MONOMER
   KEGG R00214

11. ATP:oxaloacetate carboxy-lyase (transphosphorylating;phosphoenolpyruvate-forming), EC 4.1.1.49
   CO(2) + ADP + phosphoenolpyruvate ⇌ ATP + oxaloacetate  (intracellular)
   Genes: PSF113_0288 or PSF113_1101 or MetaCyc_GJXA_1117_MONOMER
   KEGG R00341

12. phosphate:oxaloacetate carboxy-lyase (adding phosphate;phosphoenolpyruvate-forming), EC 4.1.1.31
   H(+) + oxaloacetate + phosphate ⇌ CO(2) + H2O + phosphoenolpyruvate  (intracellular)
   Genes: PSF113_1101 or PSF113_0288
   KEGG R00345

13. L-Aspartate:2-oxoglutarate aminotransferase, EC 2.6.1.1
   oxaloacetate + L-glutamate ⇌ 2-oxoglutarate + L-aspartate(1-)  (intracellular)
   Genes: PSF113_1710 or MetaCyc_GJXA_1543_MONOMER or MetaCyc_GJXA_1726_MONOMER or MetaCyc_GJXA_2349_MONOMER or MetaCyc_GJXA_3215_MONOMER or MetaCyc_GJXA_3706_MONOMER or MetaCyc_GJXA_3755_MONOMER or MetaCyc_GJXA_4138_MONOMER or MetaCyc_GJXA_4234_MONOMER or MetaCyc_GJXA_4883_MONOMER or MetaCyc_GJXA_5018_MONOMER or MetaCyc_GJXA_5791_MONOMER or MetaCyc_GJXA_5878_MONOMER
   KEGG R00355

14. L-Alanine:2-oxoglutarate aminotransferase, EC 2.6.1.2
   pyruvate + L-glutamate ⇌ 2-oxoglutarate + L-alanine zwitterion  (intracellular)
   Genes: PSF113_1710
   KEGG R00258

15. (S)-malate:NADP+ oxidoreductase, EC 1.1.1.299, 1.1.1.82
   H(+) + oxaloacetate + NADPH ⇌ NADP(+) + (S)-malate  (intracellular)
   Genes: MetaCyc_GJXA_2134_MONOMER
   KEGG R00343

16. (S)-malate:NAD+ oxidoreductase, EC 1.1.1.299, 1.1.1.37, 1.1.1.38
   H(+) + NADH(2-) + oxaloacetate ⇌ NAD(+) + (S)-malate  (intracellular)
   KEGG R00342

17. D-Fructose-1,6-bisphosphate 1-phosphohydrolase, EC 3.1.3.11
   H2O + D-fructofuranose 1,6-bisphosphate(4-) ⇌ beta-D-fructofuranose 6-phosphate(2-) + phosphate  (intracellular)
   Genes: PSF113_0372 or MetaCyc_GJXA_381_MONOMER
   KEGG R00762, R04780

18. Sedoheptulose 1,7-bisphosphate D-glyceraldehyde-3-phosphate-lyase, EC 4.1.2.-, 4.1.2.13
   D-erythrose 4-phosphate(2-) + glycerone phosphate ⇌ sedoheptulose 1,7-bisphosphate(4-)  (intracellular)
   Genes: PSF113_5482
   KEGG R01829

19. ATP:3-phospho-D-glycerate 1-phosphotransferase, EC 2.7.2.3
   3-phosphonato-D-glyceroyl phosphate(4-) + ADP ⇌ 3-phospho-D-glycerate + ATP  (intracellular)
   Genes: PSF113_5485 or MetaCyc_GJXA_1498_MONOMER
   KEGG R01512

Genes: PSF113_5482, MetaCyc_GJXA_5519_MONOMER, PSF113_1277, PSF113_2059, PSF113_3974, MetaCyc_GJXA_1294_MONOMER, MetaCyc_GJXA_2078_MONOMER, MetaCyc_GJXA_2799_MONOMER, PSF113_0865, MetaCyc_GJXA_880_MONOMER, PSF113_0372, MetaCyc_GJXA_381_MONOMER, PSF113_5485, MetaCyc_GJXA_1498_MONOMER, PSF113_0288, PSF113_1101, MetaCyc_GJXA_1117_MONOMER, PSF113_5487, PSF113_0251, PSF113_5342, PSF113_1710, PSF113_0421, MetaCyc_GJXA_2134_MONOMER, MetaCyc_GJXA_2216_MONOMER, MetaCyc_GJXA_1543_MONOMER, MetaCyc_GJXA_1726_MONOMER, MetaCyc_GJXA_2349_MONOMER, MetaCyc_GJXA_3215_MONOMER, MetaCyc_GJXA_3706_MONOMER, MetaCyc_GJXA_3755_MONOMER, MetaCyc_GJXA_4138_MONOMER, MetaCyc_GJXA_4234_MONOMER, MetaCyc_GJXA_4883_MONOMER, MetaCyc_GJXA_5018_MONOMER, MetaCyc_GJXA_5791_MONOMER, MetaCyc_GJXA_5878_MONOMER